Nostoc-punctiforme (paromita98/RECONSTRUCTION-OF-GENOME-SCALE-METABOLIC-MODEL): genome-scale metabolic model of Nostoc punctiforme (continued)
- mannitol cycle: 4, 0
- N-acetylglucosamine degradation I: 4, 0
- D-sorbitol biosynthesis I: 4, 1
- hydrogen sulfide biosynthesis II (mammalian): 4, 1
- GDP-L-fucose biosynthesis I (from GDP-D-mannose): 4, 2
- putrescine degradation IV: 4, 5
- acrylate degradation II: 4, 1
- anthranilate degradation II (aerobic): 4, 1
- 4-hydroxy-2(1H)-quinolone biosynthesis: 4, 3
- 2'-deoxy-alpha-D-ribose 1-phosphate degradation: 4, 0
- sedoheptulose bisphosphate bypass: 4, 1
- 5-aminoimidazole ribonucleotide biosynthesis II: 4, 4
- L-alanine biosynthesis I: 4, 1
- all-trans-farnesol biosynthesis: 4, 2
- bisabolene biosynthesis (engineered): 4, 2
- phosphopantothenate biosynthesis III (archaebacteria): 4, 3
- tetrahydromethanopterin biosynthesis: 4, 0
- monoacylglycerol metabolism (yeast): 4, 0
- vitamin E biosynthesis (tocopherols): 4, 0
- beta-D-glucuronide and D-glucuronate degradation: 4, 1
- pectin degradation II: 4, 1
- maltose degradation: 4, 1
- tetrahydrofolate biosynthesis II: 4, 1
- taurine biosynthesis I: 4, 2
- CMP-N-acetylneuraminate biosynthesis II (bacteria): 4, 1
- glycine betaine biosynthesis I (Gram-negative bacteria): 4, 5
- choline degradation I: 4, 5
- trehalose degradation III: 4, 1
- kojibiose degradation: 4, 1
- pentachlorophenol degradation: 4, 4
- 4-nitrophenol degradation I: 4, 5
- 4-hydroxyacetophenone degradation: 4, 5
- coenzyme A biosynthesis III (archaea): 4, 1
- cob(II)yrinate a,c-diamide biosynthesis I (early cobalt insertion): 4, 1
- heme b biosynthesis V (aerobic): 4, 2
- phytate degradation I: 4, 2
- linoleate metabolites biosynthesis: 4, 1
- FUCDEGRA-NP: 4, 0
- bile acid 7alpha-dehydroxylation: 4, 0
- bile acid 7beta-dehydroxylation: 4, 0
- BAI-PWY: 4, 0
- adenosylcobalamin salvage from cobalamin: 4, 0
- cobalamin salvage (eukaryotic): 4, 0
- chlorophyll a degradation II: 4, 2
- thiazole component of thiamine diphosphate biosynthesis I: 4, 6
- THIAZOLE-SYN-GS1: 4, 6
- ferulate and sinapate biosynthesis: 4, 1
- chlorophyll a biosynthesis I: 4, 2
- diacylglycerol biosynthesis (PUFA enrichment in oilseed): 4, 0
- ricinoleate biosynthesis: 4, 0
- hypusine biosynthesis: 4, 0
- cyclic electron flow: 4, 0
- iso-bile acids biosynthesis II: 4, 0
- tetrapyrrole biosynthesis II (from glycine): 3, 3
- UTP and CTP dephosphorylation II: 3, 15
- ATP biosynthesis: 3, 14
- molybdenum cofactor biosynthesis: 3, 19
- arsenate detoxification I: 3, 24
- ethylene biosynthesis III (microbes): 3, 4
- coenzyme A biosynthesis II (eukaryotic): 3, 1
- carbon tetrachloride degradation II: 3, 1
- polyphosphate metabolism: 3, 1
- methylglyoxal degradation VI: 3, 4
- lactate biosynthesis (archaea): 3, 3
- protocatechuate degradation I (meta-cleavage pathway): 3, 3
- L-threonine degradation I: 3, 2
- PWY-8443: 3, 2
- L-serine degradation: 3, 0
- tetracenomycin C biosynthesis: 3, 2
- curacin A biosynthesis: 3, 2
- acetate conversion to acetyl-CoA: 3, 1
- lupulone and humulone biosynthesis: 3, 1
- colupulone and cohumulone biosynthesis: 3, 1
- adlupulone and adhumulone biosynthesis: 3, 1
- PWY-8328: 3, 1
- pyruvate fermentation to acetone: 3, 0
- isopropanol biosynthesis (engineered): 3, 0
- 2-deoxy-D-ribose degradation II: 3, 0
- L-alanine degradation II (to D-lactate): 3, 1
- L-glutamine biosynthesis I: 3, 1
- glutaminyl-tRNAgln biosynthesis via transamidation: 3, 3
- L-arabinose degradation III: 3, 5
- UDP-alpha-D-galactose biosynthesis: 3, 3
- trehalose degradation I (low osmolarity): 3, 0
- L-threonine degradation II: 3, 1
- UDP-N-acetyl-alpha-D-mannosaminouronate biosynthesis: 3, 1
- Salmonella enterica serotype O:54 O antigen biosynthesis: 3, 1
- Escherichia coli serotype O:85/Salmonella enterica serotype O:17 O antigen biosynthesis: 3, 1
- Escherichia coli serotype O:1B/Salmonella enterica serotype O:42 O antigen biosynthesis: 3, 1
- D-xylose degradation IV: 3, 1
- L-methionine biosynthesis IV: 3, 3
- dipicolinate biosynthesis: 3, 3
- oxalate degradation VI: 3, 1
- selenate reduction: 3, 1
- L-serine biosynthesis II: 3, 2
- thiamine diphosphate biosynthesis II (Bacillus): 3, 0
- thiamine diphosphate biosynthesis I (E. coli): 3, 0
- ascorbate glutathione cycle: 3, 0
- L-homophenylalanine biosynthesis: 3, 2
- epoxysqualene biosynthesis: 3, 1
- myo-inositol degradation I: 3, 0
- 4-aminobutanoate degradation I: 3, 4
- nicotine degradation I (pyridine pathway): 3, 4
- 4-aminobutanoate degradation II: 3, 4
- hydroxycinnamic acid tyramine amides biosynthesis: 3, 0
- sucrose degradation VII (sucrose 3-dehydrogenase): 3, 0
- sucrose degradation I (sucrose phosphotransferase): 3, 0
- CMP-legionaminate biosynthesis I: 3, 2
- PWY3O-1743: 3, 0
- beta-(1,4)-mannan degradation: 3, 0
- beta-1,4-D-mannosyl-N-acetyl-D-glucosamine degradation: 3, 0
- sulfide oxidation III (to sulfite): 3, 0
- sulfur oxidation I (aerobic): 3, 0
- GDP-D-rhamnose biosynthesis: 3, 2
- VTC2 cycle: 3, 0
- extended VTC2 cycle: 3, 0
- ergothioneine biosynthesis I (bacteria): 3, 3
- L-cysteine degradation III: 3, 2
- L-cysteine biosynthesis IX (Trichomonas vaginalis): 3, 3
- putrescine degradation V: 3, 4
- 2,4-dinitrotoluene degradation: 3, 2
- formate assimilation into 5,10-methylenetetrahydrofolate: 3, 1
- formaldehyde oxidation VII (THF pathway): 3, 2
- aliphatic glucosinolate biosynthesis, side chain elongation cycle: 3, 2
- D-glucosaminate degradation: 3, 0
- L-leucine degradation IV (Stickland reaction): 3, 0
- L-valine degradation III (oxidative Stickland reaction): 3, 0
- PWY-8184: 3, 0
- L-leucine degradation V (oxidative Stickland reaction): 3, 0
- D-arabinose degradation I: 3, 3
- L-threonine biosynthesis: 3, 2
- D-glucuronate degradation I: 3, 0
- ribitol degradation: 3, 1
- trehalose biosynthesis IV: 3, 0
- 15-epi-lipoxin biosynthesis: 3, 2
- aspirin triggered resolvin E biosynthesis: 3, 2
- aspirin triggered resolvin D biosynthesis: 3, 2
- PWY-8412: 3, 2
- PWY-8413: 3, 2
- stellatic acid biosynthesis: 3, 1
- L-tyrosine biosynthesis III: 3, 2
- methylglyoxal degradation I: 3, 1
- D-galactarate degradation I: 3, 0
- D-glucarate degradation I: 3, 0
- UDP-beta-L-arabinose biosynthesis II (from beta-L-arabinose): 3, 1
- N-acetylneuraminate and N-acetylmannosamine degradation I: 3, 0
- pyrimidine ribonucleosides degradation: 3, 0
- pyrimidine deoxyribonucleosides salvage: 3, 0
- phenylpropanoids methylation (ice plant): 3, 2
- PYR-TO-BUT-NADPH: 3, 4
- L-arginine degradation IX (arginine:pyruvate transaminase pathway): 3, 2
- choline biosynthesis I: 3, 1
- phosphatidylcholine biosynthesis III: 3, 1
- phosphatidylcholine biosynthesis IV: 3, 1
- neurosporene biosynthesis: 3, 1
- L-lysine degradation IV: 3, 6
- retinoate biosynthesis I: 3, 4
- methylquercetin biosynthesis: 3, 1
- polymethylated quercetin biosynthesis: 3, 1
- 1,2-propanediol biosynthesis from lactate (engineered): 3, 2
- dTDP-4-O-demethyl-beta-L-noviose biosynthesis: 3, 1
- dTDP-3-acetamido-3,6-dideoxy-alpha-D-glucose biosynthesis: 3, 3
- dTDP-alpha-D-mycaminose biosynthesis: 3, 3
- dTDP-L-daunosamine biosynthesis: 3, 1
- dTDP-sibirosamine biosynthesis: 3, 1
- cyanide detoxification I: 3, 0
- cyanide degradation: 3, 0
- fluoroacetate degradation: 3, 0
- butachlor degradation: 3, 0
- phosphopantothenate biosynthesis II: 3, 1
- gamma-hexachlorocyclohexane degradation: 3, 3
- resorcinol degradation: 3, 3
- 4-nitrophenol degradation II: 3, 3
- 4-sulfocatechol degradation: 3, 3
- 2,4,6-trichlorophenol degradation: 3, 3
- 2,4,5-trichlorophenoxyacetate degradation: 3, 3
- 4-aminophenol degradation: 3, 3
- gamma-resorcylate degradation II: 3, 3
- gamma-resorcylate degradation I: 3, 3
- L-lysine degradation XI (mammalian): 3, 3
- L-lysine degradation II (L-pipecolate pathway): 3, 3
- biotin biosynthesis from 8-amino-7-oxononanoate I: 3, 2
- siroheme biosynthesis: 3, 0
- factor 430 biosynthesis: 3, 0
- heme b biosynthesis II (oxygen-independent): 3, 2
- taurine biosynthesis II: 3, 1
- 6-hydroxymethyl-dihydropterin diphosphate biosynthesis II (Methanocaldococcus): 3, 0
- divinyl ether biosynthesis II: 3, 1
- 5'-deoxyadenosine degradation II: 3, 1
- 4-amino-2-methyl-5-diphosphomethylpyrimidine biosynthesis: 3, 1
- coenzyme B/coenzyme M regeneration I (methanophenazine-dependent): 3, 1
- two-component alkanesulfonate monooxygenase: 3, 2
- chlorophyll b2 biosynthesis: 3, 3
- menaquinol-8 biosynthesis: 3, 0
- menaquinol-7 biosynthesis: 3, 0
- menaquinol-9 biosynthesis: 3, 0
- menaquinol-6 biosynthesis: 3, 0
- menaquinol-10 biosynthesis: 3, 0
- menaquinol-11 biosynthesis: 3, 0
- menaquinol-12 biosynthesis: 3, 0
- menaquinol-13 biosynthesis: 3, 0
- menaquinol-4 biosynthesis I: 3, 0
- thioredoxin pathway: 3, 1
- biotin-carboxyl carrier protein assembly: 3, 3
- NADH to cytochrome bd oxidase electron transfer I: 3, 6
- NADH to cytochrome bo oxidase electron transfer I: 3, 6
- phospholipases: 3, 2
- phosphatidate metabolism, as a signaling molecule: 3, 2
- glutathione-glutaredoxin redox reactions: 3, 0
- mannosylfructose biosynthesis: 3, 0
- factor 420 biosynthesis II (mycobacteria): 3, 2
- PWY-8112: 3, 2
- 3PG-factor 420 biosynthesis: 3, 2
- F420-3-BIOSYN-ARCHAEA: 3, 2
- o-diquinones biosynthesis: 2, 0
- arsenate detoxification III (mycothiol): 2, 22
- oleandomycin activation/inactivation: 2, 14
- arsenate detoxification II: 2, 22
- roxarsone degradation I: 2, 22
- PI-ABC-TRANS: 2, 16
- NA-F0F1ATPSYN: 2, 16
- glutathione-peroxide redox reactions: 2, 2
- cyanate degradation: 2, 5
- CO2 fixation into oxaloacetate (anaplerotic): 2, 6
- NAD biosynthesis III (from nicotinamide): 2, 0
- NAD salvage pathway IV (from nicotinamide riboside): 2, 0
- flavin biosynthesis IV (mammalian): 2, 1
- L-methionine degradation I (to L-homocysteine): 2, 1
- 2'-deoxymugineic acid phytosiderophore biosynthesis: 2, 1
- S-adenosyl-L-methionine biosynthesis: 2, 1
- L-lactaldehyde degradation (aerobic): 2, 2
- methylglyoxal degradation VII: 2, 4
- L-malate degradation II: 2, 1
- gentisate degradation II: 2, 1
- methylgallate degradation: 2, 1
- acetate and ATP formation from acetyl-CoA I: 2, 1
- sulfoacetaldehyde degradation I: 2, 1
- pyruvate fermentation to acetate II: 2, 1
- sulfolactate degradation II: 2, 1
- acetoacetate degradation (to acetyl CoA): 2, 0
- ketolysis: 2, 0
- L-glutamate biosynthesis II: 2, 1
- L-glutamate degradation X: 2, 1
- L-glutamine degradation I: 2, 2
- L-glutamate biosynthesis I: 2, 2
- PWY-8189: 2, 0
- L-lysine biosynthesis IV: 2, 1
- coenzyme B biosynthesis: 2, 1
- L-lysine biosynthesis V: 2, 1
- teichuronic acid biosynthesis (B. subtilis 168): 2, 4
- ectoine biosynthesis: 2, 2
- 3-dehydroquinate biosynthesis II (archaea): 2, 2
- spermidine biosynthesis II: 2, 2
- norspermidine biosynthesis: 2, 2
- grixazone biosynthesis: 2, 2
- cremeomycin biosynthesis: 2, 2
- PWY-6559-2: 2, 2
- L-asparagine biosynthesis I: 2, 1
- L-glutamate degradation IX (via 4-aminobutanoate): 2, 1
- glutathione biosynthesis: 2, 2
- ophthalmate biosynthesis: 2, 2
- oxalate degradation III: 2, 0
- dissimilatory sulfate reduction I (to hydrogen sufide)): 2, 1
- sulfite oxidation III: 2, 1
- 5,6-dimethylbenzimidazole biosynthesis I (aerobic): 2, 1
- L-arginine degradation VII (arginase 3 pathway): 2, 1
- N-3-oxalyl-L-2,3-diaminopropanoate biosynthesis: 2, 6
- vancomycin resistance II: 2, 1
- betanidin degradation: 2, 2
- matairesinol biosynthesis: 2, 2
- sesamin biosynthesis: 2, 2
- justicidin B biosynthesis: 2, 2
- baicalein degradation (hydrogen peroxide detoxification): 2, 2
- luteolin triglucuronide degradation: 2, 2
- xanthommatin biosynthesis: 2, 2
- thiamine salvage III: 2, 0
- L-ascorbate biosynthesis VII (plants, D-galacturonate pathway): 2, 0
- L-ascorbate degradation III: 2, 0
- L-ascorbate degradation II (bacterial, aerobic): 2, 0
- L-tyrosine degradation II: 2, 1
- 4-hydroxyphenylpyruvate biosynthesis: 2, 1
- L-tyrosine degradation IV (to 4-methylphenol): 2, 1
- atromentin biosynthesis: 2, 1
- staphyloxanthin biosynthesis: 2, 1
- 4,4'-diapolycopenedioate biosynthesis: 2, 1
- pyruvate fermentation to lactate: 2, 0
- vancomycin resistance I: 2, 2
- 4-hydroxyphenylacetate degradation: 2, 3
- methanofuran biosynthesis: 2, 0
- betaxanthin biosynthesis (via dopamine): 2, 0
- octopamine biosynthesis: 2, 0
- L-dopa degradation II (bacterial): 2, 0
- 2-aminoethylphosphonate degradation I: 2, 0
- glycine biosynthesis IV: 2, 1
- L-threonine degradation IV: 2, 1
- chitin degradation I (archaea): 2, 0
- D-mannose degradation I: 2, 0
- mannitol biosynthesis: 2, 0
- nitrate reduction II (assimilatory): 2, 3
- L-ascorbate biosynthesis II (L-gulose pathway): 2, 0
- GDP-L-galactose biosynthesis: 2, 0
- PWY3: 2, 1
- PWY-8120: 2, 1
- glycine biosynthesis I: 2, 1
- glycine betaine degradation II (mammalian): 2, 1
- L-methionine salvage from L-homocysteine: 2, 1
- anthranilate degradation III (anaerobic): 2, 0
- 2-heptyl-3-hydroxy-4(1H)-quinolone biosynthesis: 2, 0
- aurachin RE biosynthesis: 2, 0
- aurachin A, B, C and D biosynthesis: 2, 0
- acridone alkaloid biosynthesis: 2, 3
- glycerol degradation II: 2, 0
- glycerol degradation V: 2, 2
- PRPP biosynthesis: 2, 1
- ribose phosphorylation: 2, 1
- D-galactonate degradation: 2, 1
- galactitol degradation: 2, 1
- lactose and galactose degradation I: 2, 1
- pyrimidine ribonucleosides salvage III: 2, 5
- canavanine biosynthesis: 2, 2
- L-histidine degradation III: 2, 2
- UDP-alpha-D-glucuronate biosynthesis (from myo-inositol): 2, 1
- 4-hydroxybenzoate biosynthesis IV (plants): 2, 1
- polybrominated dihydroxylated diphenyl ethers biosynthesis: 2, 5
- spongiadioxin C biosynthesis: 2, 5
- ethylene glycol degradation: 2, 2
- mevalonate degradation: 2, 0
- plastoquinol-9 biosynthesis I: 2, 0
- terrequinone A biosynthesis: 2, 0
- S-methyl-5'-thioadenosine degradation II: 2, 0
- Rapoport-Luebering glycolytic shunt: 2, 1
- alginate degradation: 2, 0
- protectin biosynthesis: 2, 1
- xylitol degradation: 2, 0
- tetrahydrofolate salvage from 5,10-methenyltetrahydrofolate: 2, 1
- trans, trans-farnesyl diphosphate biosynthesis: 2, 1
- 4-aminobenzoate biosynthesis: 2, 4
- salicylate biosynthesis I: 2, 0
- L-carnitine biosynthesis: 2, 4
- indole-3-acetate degradation II: 2, 0
- amygdalin and prunasin degradation: 2, 1
- vicianin bioactivation: 2, 1
- caffeine degradation III (bacteria, via demethylation): 2, 2
- theophylline degradation: 2, 2
- 3-dehydroquinate biosynthesis I: 2, 2
- type IV lipoteichoic acid biosynthesis (S. pneumoniae): 2, 0
- cell-surface glycoconjugate-linked phosphocholine biosynthesis: 2, 0
- scopoletin biosynthesis: 2, 2
- L-arginine degradation VIII (arginine oxidase pathway): 2, 1
- methyl phomopsenoate biosynthesis: 2, 0
- cyclohexanol degradation: 2, 1
- L-lysine degradation III: 2, 6
- dTDP-D-forosamine biosynthesis: 2, 1
- dTDP-D-desosamine biosynthesis: 2, 1
- dTDP-3-acetamido-alpha-D-fucose biosynthesis: 2, 1
- dTDP-D-olivose, dTDP-D-oliose and dTDP-D-mycarose biosynthesis: 2, 1
- dTDP-L-olivose biosynthesis: 2, 1
- dTDP-L-mycarose biosynthesis: 2, 1
- dTDP-L-megosamine biosynthesis: 2, 1
- dTDP-D-beta-fucofuranose biosynthesis: 2, 1
- dTDP-N-acetylthomosamine biosynthesis: 2, 1
- dTDP-N-acetylviosamine biosynthesis: 2, 1
- dTDP-6-deoxy-alpha-D-allose biosynthesis: 2, 1
- dTDP-beta-L-4-epi-vancosamine biosynthesis: 2, 1
- dTDP-beta-L-digitoxose biosynthesis: 2, 1
- dTDP-D-ravidosamine and dTDP-4-acetyl-D-ravidosamine biosynthesis: 2, 1
- testosterone and androsterone degradation to androstendione: 2, 0
- quinate degradation II: 2, 0
- L-arabinose degradation V: 2, 1
- glycine betaine biosynthesis III (plants): 2, 5
- glycine betaine biosynthesis II (Gram-positive bacteria): 2, 5
- beta-alanine biosynthesis IV: 2, 5
- dimethylsulfoniopropanoate biosynthesis I (Wollastonia): 2, 5
- dimethylsulfoniopropanoate biosynthesis II (Spartina): 2, 5
- dhurrin degradation: 2, 1
- calystegine biosynthesis: 2, 1
- the visual cycle I (vertebrates): 2, 1
- biotin biosynthesis from 8-amino-7-oxononanoate II: 2, 2
- biotin biosynthesis from 8-amino-7-oxononanoate III: 2, 2
- heme b biosynthesis IV (Gram-positive bacteria): 2, 1
- phytate degradation II: 2, 2
- D-myo-inositol (1,3,4)-trisphosphate biosynthesis: 2, 2
- hydroxymethylpyrimidine salvage: 2, 0
- 6-hydroxymethyl-dihydropterin diphosphate biosynthesis V (Pyrococcus): 2, 0
- 4-nitrotoluene degradation II: 2, 2
- 4-chloronitrobenzene degradation: 2, 2
- 2-amino-3-carboxymuconate semialdehyde degradation to glutaryl-CoA: 2, 2
- 2-amino-3-carboxymuconate semialdehyde degradation to 2-hydroxypentadienoate: 2, 2
- 2-aminophenol degradation: 2, 2
- L-serine biosynthesis I: 2, 0
- L-arginine degradation II (AST pathway): 2, 3
- ergothioneine biosynthesis II (fungi): 2, 2
- isopenicillin N biosynthesis: 2, 3
- proline to cytochrome bo oxidase electron transfer: 2, 2
- (5R)-carbapenem carboxylate biosynthesis: 2, 2
- L-sorbose degradation: 2, 0
- D-sorbitol degradation II: 2, 0
- chlorophyll a degradation III: 2, 1
- vanillin and vanillate degradation I: 2, 0
- vanillin and vanillate degradation II: 2, 0
- bacteriochlorophyll a biosynthesis: 2, 1
- bacteriochlorophyll d biosynthesis: 2, 1
- bacteriochlorophyll c biosynthesis: 2, 1
- bacteriochlorophyll e biosynthesis: 2, 1
- chlorophyll a biosynthesis III: 2, 1
- chlorophyll a2 biosynthesis: 2, 1
- neoxanthin biosynthesis: 2, 0
- protein S-nitrosylation and denitrosylation: 2, 1
- vitamin E biosynthesis (tocotrienols): 2, 0
- nonaprenyl diphosphate biosynthesis I: 2, 0
- nonaprenyl diphosphate biosynthesis II: 2, 0
- uracil degradation III: 2, 1
- diploterol and cycloartenol biosynthesis: 2, 1
- hopanoid biosynthesis (bacteria): 2, 1
- candicidin biosynthesis: 2, 2
- nitrogen fixation I (ferredoxin): 2, 6
- phycoerythrobilin biosynthesis I: 2, 1
- phycourobilin biosynthesis: 2, 1
- hydrogen production VI: 2, 0
- germacrene biosynthesis: 2, 2
- polymyxin resistance: 2, 2
- glycogen biosynthesis II (from UDP-D-Glucose): 2, 1
- glycolate and glyoxylate degradation II: 2, 2
- glycolate and glyoxylate degradation III: 2, 2
- trehalose biosynthesis V: 2, 2
- trans-4-hydroxy-L-proline degradation I: 2, 1
- protective electron sinks in the thylakoid membrane (PSII to PTOX): 2, 7
- L-alanine biosynthesis III: 2, 4
- molybdopterin biosynthesis: 2, 4
- [2Fe-2S] iron-sulfur cluster biosynthesis: 2, 4
- tRNA-uridine 2-thiolation and selenation (bacteria): 2, 4
- bis(guanylyl molybdopterin) cofactor sulfurylation: 2, 4
- cytidylyl molybdenum cofactor sulfurylation: 2, 4
- alkylnitronates degradation: 1, 2
- arsenite oxidation I (respiratory): 1, 8
- arsenite to oxygen electron transfer (via azurin): 1, 8
- dipyrromethane cofactor biosynthesis: 1, 1
- PWY2B4Q-9: 1, 14
- PWY-8421: 1, 14
- PWY-8422: 1, 14
- PWY-8423: 1, 14
- iron reduction and absorption: 1, 0
- L-glutamate biosynthesis IV: 1, 1
- urea degradation II: 1, 2
- guadinomine B biosynthesis: 1, 1
- D-malate degradation: 1, 0
- L-glutamate degradation I: 1, 0
- ethene biosynthesis IV (engineered): 1, 0
- L-glutamate biosynthesis III: 1, 1
- L-alanine degradation III: 1, 0
- L-alanine biosynthesis II: 1, 0
- trans-4-hydroxy-L-proline degradation II: 1, 4
- D-arabinose degradation III: 1, 4
- D-galacturonate degradation II: 1, 4
- D-galactarate degradation II: 1, 4
- D-glucarate degradation II: 1, 4
- D-glucuronate degradation II: 1, 4
- D-xylose degradation III: 1, 4
- L-lyxonate degradation: 1, 4
- D-xylose degradation V: 1, 4
- FeMo cofactor biosynthesis: 1, 1
- oxalate degradation IV: 1, 1
- UDP-alpha-D-glucuronate biosynthesis (from UDP-glucose): 1, 1
- UDP-beta-L-rhamnose biosynthesis: 1, 1
- glycine degradation (Stickland reaction): 1, 1
- glycine biosynthesis III: 1, 2
- L-alanine degradation IV: 1, 1
- L-alanine degradation I: 1, 1
- ansatrienin biosynthesis: 1, 1
- PWY-8072: 1, 1
- UDP-N-acetyl-D-galactosamine biosynthesis I: 1, 3
- aminopropylcadaverine biosynthesis: 1, 0
- PWY0-1601: 1, 0
- lupanine biosynthesis: 1, 0
- desferrioxamine E biosynthesis: 1, 0
- desferrioxamine B biosynthesis: 1, 0
- bisucaberin biosynthesis: 1, 0
- L-asparagine biosynthesis II: 1, 1
- beta-alanine biosynthesis III: 1, 0
- PWY-8419: 1, 1
- 4-hydroxy-2-nonenal detoxification: 1, 1
- S-(6-hydroxy-4-methylhexan-4-yl)-L-cysteinylglycine biosynthesis: 1, 1
- indole glucosinolate activation (intact plant cell): 1, 1
- sulfite oxidation I: 1, 0
- sulfite oxidation IV: 1, 0
- roseoflavin biosynthesis: 1, 1
- canavanine degradation: 1, 0
- putrescine biosynthesis III: 1, 0
- L-arginine degradation IV (arginine decarboxylase/agmatine deiminase pathway): 1, 1
- arginine dependent acid resistance: 1, 1
- L-arginine degradation III (arginine decarboxylase/agmatinase pathway): 1, 1
- putrescine biosynthesis I: 1, 1
- putrescine biosynthesis II: 1, 1
- spermidine biosynthesis III: 1, 1
- D-cycloserine biosynthesis: 1, 3
- PWY-8140: 1, 0
- formaldehyde oxidation IV (thiol-independent): 1, 0
- thiamine triphosphate metabolism: 1, 0
- thiamine salvage I: 1, 0
- L-ornithine degradation I (L-proline biosynthesis): 1, 1
- L-proline biosynthesis II (from arginine): 1, 1
- L-tryptophan degradation II (via pyruvate): 1, 1
- phenylpropanoid biosynthesis, initial reactions: 1, 1
- ephedrine biosynthesis: 1, 1
- trans-cinnamoyl-CoA biosynthesis: 1, 1
- PWY-8274: 1, 1
- 4-aminobutanoate degradation IV: 1, 3
- N-methylpyrrolidone degradation: 1, 3
- nicotine degradation II (pyrrolidine pathway): 1, 3
- jadomycin biosynthesis: 1, 2
- L-cysteine degradation II: 1, 1
- nitrate reduction V (assimilatory): 1, 1
- 3-oxoadipate degradation: 1, 0
- 4-methylcatechol degradation (ortho cleavage): 1, 0
- glycerol-3-phosphate shuttle: 1, 1
- glycerol degradation I: 1, 1
- thiosulfate oxidation I (to tetrathionate): 1, 1
- alginate biosynthesis I (algal): 1, 2
- alginate biosynthesis II (bacterial): 1, 2
- GDP-N-formyl-alpha-D-perosamine biosynthesis: 1, 2
- GDP-6-deoxy-D-talose biosynthesis: 1, 2
- GDP-D-perosamine biosynthesis: 1, 2
- GDP-L-colitose biosynthesis: 1, 2
- GDP-mycosamine biosynthesis: 1, 2
- PWY-8225: 1, 2
- homoglutathione biosynthesis: 1, 1
- L-cysteine biosynthesis VIII (Thermococcus kodakarensis): 1, 3
- PWY-8359: 1, 1
- CDP-4-dehydro-3,6-dideoxy-D-glucose biosynthesis: 1, 1
- pyrimidine nucleobases salvage I: 1, 0
- L-glucose degradation: 1, 0
- 2-deoxy-D-ribose degradation I: 1, 0
- D-tagatose degradation: 1, 0
- histamine biosynthesis: 1, 1
- L-histidine degradation I: 1, 1
- L-histidine degradation VI: 1, 1
- L-histidine degradation II: 1, 1
- cannabinoid biosynthesis: 1, 1
- AC-BUT-COATRANS: 1, 1
- aldoxime degradation: 1, 1
- 4-chlorobenzoate degradation: 1, 5
- 4-methylphenol degradation to protocatechuate: 1, 5
- bisphenol A degradation: 1, 5
- phenol degradation II (anaerobic): 1, 1
- 4-hydroxybenzoate biosynthesis II (bacteria): 1, 0
- ubiquinol-8 biosynthesis (eukaryotic): 1, 0
- phenolphthiocerol biosynthesis: 1, 0
- p-HBAD biosynthesis: 1, 0
- polybrominated phenols biosynthesis: 1, 0
- CMP-2-keto-3-deoxy-D-glycero-D-galacto-nononate biosynthesis: 1, 0
- UDP-alpha-D-galacturonate biosynthesis I (from UDP-D-glucuronate): 1, 1
- L-ascorbate biosynthesis V (euglena, D-galacturonate pathway): 1, 1
- L-citrulline degradation: 1, 1
- L-ornithine degradation II (Stickland reaction): 1, 1
- ARGDEGRAD-PWY2: 1, 1
- benzoate degradation II (aerobic and anaerobic): 1, 1
- aminopropanol phosphate biosynthesis II: 1, 0
- UDP-beta-L-arabinose biosynthesis I (from UDP-alpha-D-xylose): 1, 3
- L-arabinose degradation I: 1, 1
- D-arabinose degradation II: 1, 1
- succinoglycan biosynthesis: 1, 0
- Salmonella enterica serotype O:4 O antigen biosynthesis (group B1): 1, 0
- Salmonella enterica serotype O:8 O antigen biosynthesis: 1, 0
- Salmonella enterica serotype O:9 O antigen biosynthesis: 1, 0
- Salmonella enterica serotype O:3,10 O antigen biosynthesis: 1, 0
- Salmonella enterica serotype O:9,46 O antigen biosynthesis: 1, 0
- Salmonella enterica serotype O:2 O antigen biosynthesis: 1, 0
- Salmonella enterica serotype O:9,46,27 O antigen biosynthesis: 1, 0
- Porphyromonas gingivalis O-LPS antigen biosynthesis: 1, 0
- maresin biosynthesis: 1, 0
- D-arabitol degradation: 1, 0
- D-xylose degradation I: 1, 0
- geranyl diphosphate biosynthesis: 1, 1
- (3S)-linalool biosynthesis: 1, 1
- linalool biosynthesis I: 1, 1
- ipsdienol biosynthesis: 1, 1
- viridicatumtoxin biosynthesis: 1, 1
- (3R)-linalool biosynthesis: 1, 1
- taurine degradation III: 1, 0
- vitamin B6 degradation: 1, 3
- bacilysin biosynthesis: 1, 0
- chloramphenicol biosynthesis: 1, 3
- 2,3-dihydroxybenzoate biosynthesis: 1, 0
- salicylate biosynthesis II: 1, 0
- 3-dimethylallyl-4-hydroxybenzoate biosynthesis: 1, 0
- D-gluconate degradation: 1, 0
- L-idonate degradation: 1, 0
- oxalate degradation II: 1, 0
- thiosulfate disproportionation IV (rhodanese): 1, 0
- L-arginine degradation XI: 1, 0
- L-arginine degradation XII: 1, 0
- geranylgeranyl diphosphate biosynthesis: 1, 0
- fusicoccin A biosynthesis: 1, 0
- plaunotol biosynthesis: 1, 0
- paspaline biosynthesis: 1, 0
- brassicicene C biosynthesis: 1, 0
- ophiobolin F biosynthesis: 1, 0
- phytyl diphosphate biosynthesis: 1, 1
- ferrichrome A biosynthesis: 1, 0
- base-degraded thiamine salvage: 1, 0
- ferulate degradation: 1, 1
- methylglyoxal degradation II: 1, 0
- fucose degradation: 1, 1
- gossypol biosynthesis: 1, 1
- lacinilene C biosynthesis: 1, 1
- DIBOA-glucoside biosynthesis: 1, 3
- (S,S)-butanediol degradation: 1, 0
- (S,S)-butanediol biosynthesis: 1, 0
- glycerol degradation III: 1, 1
- phenylethylamine degradation II: 1, 2
- styrene degradation: 1, 2
- phenylethanol degradation: 1, 2
- 3-chlorobenzoate degradation III (via gentisate): 1, 0
- phenylmercury acetate degradation: 1, 5
- L-ascorbate biosynthesis III: 1, 0
- 2-keto-L-gulonate biosynthesis: 1, 0
- D-galactose degradation II: 1, 1
- naphthalene degradation (aerobic): 1, 1
- carbaryl degradation: 1, 1
- (R,R)-butanediol degradation: 1, 0
- (R,R)-butanediol biosynthesis: 1, 0
- ceramide de novo biosynthesis: 1, 1
- sphingolipid biosynthesis (plants): 1, 1
- sphingolipid biosynthesis (yeast): 1, 1
- 5-hydroxymethylfurfural degradation: 1, 0
- furfural degradation: 1, 0
- gallate biosynthesis: 1, 0
- quinate degradation I: 1, 0
- creatinine degradation II: 1, 1
- lanosterol biosynthesis: 1, 0
- mangrove triterpenoid biosynthesis: 1, 0
- PWY-8028: 1, 0
- 8-amino-7-oxononanoate biosynthesis III: 1, 1
- 8-amino-7-oxononanoate biosynthesis II: 1, 1
- fructose degradation: 1, 1
- indolmycin biosynthesis: 1, 0
- quercetin sulfate biosynthesis: 1, 0
- chrysoeriol biosynthesis: 1, 0
- cuticular wax biosynthesis: 1, 1
- limonene degradation III (to perillate): 1, 0
- mimosine biosynthesis: 1, 0
- 2-aminoethylphosphonate degradation II: 1, 0
- 2-aminoethylphosphonate biosynthesis: 1, 0
- CMP-N-acetylneuraminate biosynthesis I (eukaryotes): 1, 1
- UDP-N,N'-diacetylbacillosamine biosynthesis: 1, 1
- CMP-diacetamido-8-epilegionaminic acid biosynthesis: 1, 1
- nylon-6 oligomer degradation: 1, 1
- adenosylcobinamide-GDP salvage from assorted adenosylcobamides: 1, 0
- 4-toluenesulfonate degradation I: 1, 1
- 2-chloroacrylate degradation I: 1, 0
- taurine degradation IV: 1, 0
- clavulanate biosynthesis: 1, 1
- 4-aminobenzoate biosynthesis II: 1, 1
- trimethylamine degradation: 1, 1
- PWY-8292: 1, 1
- taurine degradation I: 1, 0
- sulfoquinovosyl diacylglycerol biosynthesis: 1, 1
- coenzyme M biosynthesis I: 1, 1
- taxol biosynthesis: 1, 2
- sulfoacetaldehyde degradation II: 1, 1
- divinyl ether biosynthesis I: 1, 1
- 9-lipoxygenase and 9-allene oxide synthase pathway: 1, 1
- 9-lipoxygenase and 9-hydroperoxide lyase pathway: 1, 1
- vernolate biosynthesis III: 1, 1
- 3-methylthiopropanoate biosynthesis: 1, 0
- fatty acid biosynthesis (plant mitochondria): 1, 2
- mupirocin biosynthesis: 1, 2
- bryostatin biosynthesis: 1, 2
- pederin biosynthesis: 1, 2
- PWY-8438: 1, 2
- L-glutamate biosynthesis V: 1, 1
- gliotoxin biosynthesis: 1, 1
- nitrate reduction VI (assimilatory): 1, 1
- reductive monocarboxylic acid cycle: 1, 0
- PWY-8275: 1, 0
- PYR-ACCOA-FROX: 1, 0
- NADH to cytochrome bo oxidase electron transfer II: 1, 6
- NADH to cytochrome bd oxidase electron transfer II: 1, 6
- nitrate reduction VIIIb (dissimilatory): 1, 6
- menaquinol-4 biosynthesis II: 1, 6
- palmitoleate biosynthesis IV (fungi and animals): 1, 2
- sorgoleone biosynthesis: 1, 2
- linamarin degradation: 1, 1
- lotaustralin degradation: 1, 1
- linustatin bioactivation: 1, 1
- neolinustatin bioactivation: 1, 1
- starch degradation IV: 1, 1
- L-selenocysteine biosynthesis I (bacteria): 1, 1
- L-selenocysteine biosynthesis II (archaea and eukaryotes): 1, 1
- queuosine biosynthesis: 1, 1
- queuosine biosynthesis III (queuosine salvage): 1, 1
- phytochelatins biosynthesis: 1, 1
- galactolipid biosynthesis I: 1, 0
- galactolipid biosynthesis II: 1, 0
- gala-series glycosphingolipids biosynthesis: 1, 0
- nitrogen fixation II (flavodoxin): 1, 4
- atrazine degradation III: 1, 0
- lovastatin biosynthesis: 1, 31
- patulin biosynthesis: 1, 1
- geosmin biosynthesis: 1, 1
- costunolide biosynthesis: 1, 1
- delta-guaiene biosynthesis: 1, 1
- PWY0-501-1: 1, 0
- lipoate biosynthesis and incorporation I: 1, 0
- lipoate biosynthesis and incorporation III (Bacillus): 1, 0
- lipoate biosynthesis and incorporation (yeast): 1, 0
- albaflavenone biosynthesis: 1, 0
- 2-O-alpha-mannosyl-D-glycerate degradation: 1, 0
- octaprenyl diphosphate biosynthesis: 1, 0
- acetoin degradation: 1, 2
- all-trans-decaprenyl diphosphate biosynthesis: 1, 0
- ubiquinol-10 biosynthesis (eukaryotic): 1, 0
- L-malate degradation I: 1, 1
- farnesene biosynthesis: 1, 1
- L-homomethionine biosynthesis: 1, 1
- dimethylsulfoniopropanoate biosynthesis III (algae and phytoplankton): 1, 1
- mannitol degradation I: 1, 0
- conversion of succinate to propanoate: 1, 2
- cellulose biosynthesis: 1, 1
- crotonyl-CoA/ethylmalonyl-CoA/hydroxybutyryl-CoA cycle (engineered): 1, 1
- tRNA splicing I: 1, 0
- 5,6-dimethylbenzimidazole biosynthesis II (anaerobic): 1, 1
- PWY-8095: 1, 1
- PWY-8096: 1, 1
- PWY-8097: 1, 1
- coenzyme B/coenzyme M regeneration IV (H2-dependent): 1, 0
- coenzyme B/coenzyme M regeneration III (coenzyme F420-dependent): 1, 0
- coenzyme B/coenzyme M regeneration II (ferredoxin-dependent): 1, 0
- coenzyme B/coenzyme M regeneration V (formate-dependent): 1, 1
- sulfoquinovosyl diacylglycerides and sulfoquinovosyl glycerol degradation: 1, 0
- pyruvate fermentation to propanoate II (acrylate pathway): 1, 1

Biomass reaction Bacterial Gram-negative biomass reaction: 34.9229 H2O + 0.00394668 TPP + 0.00394668 Riboflavin + 40.1655 ATP + 0.00394668 NAD + 0.00729445 Fe2+ + 0.00729445 fe3 + 0.249808 L-Glutamate + 0.249808 L-Glutamine + 0.00394668 GSH + 0.00394668 NADP + 0.00394668 CoA + 0.136423 UTP + 0.00394668 FAD + 0.00394668 Pyridoxal phosphate + 0.145888 L-Methionine + 0.00394668 S-Adenosyl-L-methionine + 0.204842 L-Serine + 0.487625 L-Alanine + 0.203372 GTP + 0.228824 L-Aspartate + 0.581552 Glycine + 0.325749 L-Lysine + 0.228824 L-Asparagine + 0.00729445 Sulfate + 0.280784 L-Arginine + 0.126318 CTP + 0.209839 L-Proline + 0.0539585 L-Tryptophan + 0.175865 L-Phenylalanine + 0.130899 L-Tyrosine + 0.240815 L-Threonine + 0.0869331 L-Cysteine + 0.00394668 Tetrahydrofolate + 0.00394668 10-Formyltetrahydrofolate + 0.00394668 5-Methyltetrahydrofolate + 0.427671 L-Leucine + 0.0246833 dATP + 0.00394668 Putrescine + 0.0899308 L-Histidine + 0.401691 L-Valine + 0.0254861 dGTP + 0.0246833 TTP + 0.275788 L-Isoleucine + 0.0254861 dCTP + 0.00729445 Mg + 0.00729445 Co2+ + 0.00729445 Cl- + 0.013799 Bactoprenyl diphosphate + 0.00394668 Heme + 0.00729445 Mn2+ + 0.00729445 Zn2+ + 0.00394668 Spermidine + 0.00394668 ACP + 0.00729445 Ca2+ + 0.00729445 Cu2+ + 0.00729445 K+ + 0.00394668 Calomide + 0.00394668 Siroheme + 0.0104044 Phosphatidylglycerol dioctadecanoyl + 0.0104044 Stearoylcardiolipin (B. subtilis) + 0.0104044 Diisoheptadecanoylphosphatidylglycerol + 0.0104044 Isoheptadecanoylcardiolipin (B. subtilis) + 0.0104044 Dianteisoheptadecanoylphosphatidylglycerol + 0.0104044 Anteisoheptadecanoylcardiolipin (B. subtilis) + 0.0104044 phosphatidylethanolamine dioctadecanoyl + 0.0104044 Dianteisoheptadecanoylphosphatidylethanolamine + 0.0104044 Diisoheptadecanoylphosphatidylethanolamine + 0.013799 core oligosaccharide lipid A + 0.013799 Peptidoglycan polymer (n subunits) => 0.731928 PPi + 39.9927 Phosphate + 40 H+ + 40 ADP + 0.00394668 Cobinamide + 0.00394668 apo-ACP + 0.00394668 Dimethylbenzimidazole + 0.013799 Peptidoglycan polymer (n-1 subunits) + Biomass

Biomass reaction Biomass pseudo reaction: => 5 D-Glucose + 5 D-Fructose + 100 O2 + 100 NH3 + 100 Phosphate + 100 H2O + 100 H+ + 100 Na+ + 100 K+ + 100 Cl- + 100 Fe2+ + 100 fe3 + 100 Co2+ + 100 Mg + 100 Sulfate + 100 H2S + 100 Zn2+ + 100 Cu2+ + 100 Putrescine + 100 Ca2+